model_alt (HerbertYao/algal-pcFBA): Pyrimidine metabolism
Organism: Chlamydomonas reinhardtii
75 reactions and 45 genes.

reaction | equation | compartment | EC | gene rule | PMID
dihydropyrimidine dehydrogenase (NADP+) | 5,6-dihydrouracil + NADP+ + 4.2735 enzyme_DHDH <=> H+ + NADPH + Uracil + 4.2735 enzyme_DHDH_rev | cytosol | - | Cre13.g578750.t1.2 [Cre13.g578750] | -
uracil phosphoribosyltransferase | Diphosphate + UMP + 4.2735 enzyme_UPRT <=> 5-Phospho-alpha-D-ribose 1-diphosphate + Uracil + 4.2735 enzyme_UPRT_rev | cytosol | - | Cre11.g467778.t1.1 [Cre11.g467778] | -
orotate phosphoribosyltransferase | Orotidine 5'-phosphate + Diphosphate + 4.2735 enzyme_ORPRT <=> Orotate + 5-Phospho-alpha-D-ribose 1-diphosphate + 4.2735 enzyme_ORPRT_rev | cytosol | - | Cre01.g048950.t1.2 [Cre01.g048950] | -
dihydroorotate oxidase | (S)-Dihydroorotate + O2 + 4.2735 enzyme_DHRO <=> Hydrogen peroxide + Orotate + 4.2735 enzyme_DHRO_rev | cytosol | - | Cre06.g287750.t1.2 [Cre06.g287750] | -
dihydropyrimidinase | 5,6-dihydrouracil + H2O + 4.2735 enzyme_DHPD <=> N-Carbamoyl-beta-alanine + 4.2735 enzyme_DHPD_rev | cytosol | 3.5.2.2 | Cre02.g097000.t1.2 [Cre02.g097000] | -
beta-ureidopropionase | N-Carbamoyl-beta-alanine + H+ + H2O + 4.2735 enzyme_BUPN => beta-Alanine + CO2 + Ammonium + 4.2735 enzyme_BUPN_rev | cytosol | 3.5.1.6 | Cre01.g022650.t1.2 [Cre01.g022650] | -
ATP:CDP phosphotransferase, mitochondria | ATP [mitochondria] + CDP [mitochondria] + 4.2735 enzyme_ATCDm [cytosol] => ADP [mitochondria] + CTP [mitochondria] + 4.2735 enzyme_ATCDm_rev [cytosol] | several | - | Cre07.g325734.t1.1 [Cre07.g325734] | -
ATP:CMP phosphotransferase | ATP + CMP + 4.2735 enzyme_ATCM => ADP + CDP + 4.2735 enzyme_ATCM_rev | cytosol | - | Cre10.g438650.t1.2 [Cre10.g438650] | -
ATP:CDP phosphotransferase | ATP + CDP + 4.2735 enzyme_ATCD => ADP + CTP + 4.2735 enzyme_ATCD_rev | cytosol | - | Cre12.g558700.t1.2 [Cre12.g558700] or Cre16.g650550.t1.2 [Cre16.g650550] or Cre16.g654300.t1.2 [Cre16.g654300] or Cre07.g325734.t1.1 [Cre07.g325734] | -
CTP phosphohydrolase | CTP + H2O + 4.2735 enzyme_CTPH => CDP + H+ + Phosphate + 4.2735 enzyme_CTPH_rev | cytosol | - | Cre06.g273500.t1.2 [Cre06.g273500] or Cre07.g330600.t1.1 [Cre07.g330600] | -
CDP phosphohydrolase | CDP + H2O + 4.2735 enzyme_CDPPH => CMP + H+ + Phosphate + 4.2735 enzyme_CDPPH_rev | cytosol | 3.6.1.5, 3.6.1.6 | Cre06.g273500.t1.2 [Cre06.g273500] or Cre07.g330600.t1.1 [Cre07.g330600] | -
2'-Deoxycytidine diphosphate:oxidized-thioredoxin 2'-oxidoreductase | CDP + Reduced thioredoxin + 4.2735 enzyme_DCDT => dCDP + H2O + Oxidized thioredoxin + 4.2735 enzyme_DCDT_rev | cytosol | - | Cre12.g492950.t1.2 [Cre12.g492950] and (Cre12.g491050.t1.2 [Cre12.g491050] or Cre12.g509400.t1.2 [Cre12.g509400]) and (Cre12.g554850.t1.2 [Cre12.g554850] or Cre09.g391900.t1.1 [Cre09.g391900]) | -
ATP:dCDP phosphotransferase | ATP + dCDP + 4.2735 enzyme_ATDCD => ADP + dCTP + 4.2735 enzyme_ATDCD_rev | cytosol | - | Cre12.g558700.t1.2 [Cre12.g558700] or Cre16.g650550.t1.2 [Cre16.g650550] or Cre16.g654300.t1.2 [Cre16.g654300] or Cre07.g325734.t1.1 [Cre07.g325734] | -
dCTP:cytidine 5'-phosphotransferase | Cytidine + dCTP + 4.2735 enzyme_DCTCP => CMP + dCDP + H+ + 4.2735 enzyme_DCTCP_rev | cytosol | 2.7.1.48 | Cre13.g573800.t1.2 [Cre13.g573800] or Cre16.g681850.t1.2 [Cre16.g681850] or Cre02.g101000.t1.1 [Cre02.g101000] or Cre13.g590300.t1.1 [Cre13.g590300] | -
dCTP:uridine 5'-phosphotransferase | dCTP + Uridine + 4.2735 enzyme_DCTUP => dCDP + H+ + UMP + 4.2735 enzyme_DCTUP_rev | cytosol | 2.7.1.48 | Cre13.g573800.t1.2 [Cre13.g573800] or Cre16.g681850.t1.2 [Cre16.g681850] or Cre02.g101000.t1.1 [Cre02.g101000] or Cre13.g590300.t1.1 [Cre13.g590300] | -
UMP kinase | ATP + UMP + 4.2735 enzyme_UMPK => ADP + UDP + 4.2735 enzyme_UMPK_rev | cytosol | 2.7.4.14, 2.7.4.22, 2.7.4.4 | Cre02.g093950.t1.2 [Cre02.g093950] or Cre10.g438650.t1.2 [Cre10.g438650] | -
Uridine 5'-monophosphate phosphohydrolase | H2O + UMP + 4.2735 enzyme_UMPP => Phosphate + Uridine + 4.2735 enzyme_UMPP_rev | cytosol | - | Cre10.g456900.t1.2 [Cre10.g456900] or Cre13.g573150.t1.1 [Cre13.g573150] | -
ATP:uridine 5'-phosphotransferase | ATP + Uridine + 4.2735 enzyme_AUPT => ADP + H+ + UMP + 4.2735 enzyme_AUPT_rev | cytosol | - | Cre13.g573800.t1.2 [Cre13.g573800] or Cre16.g681850.t1.2 [Cre16.g681850] or Cre02.g101000.t1.1 [Cre02.g101000] or Cre13.g590300.t1.1 [Cre13.g590300] | -
dATP:uridine 5'-phosphotransferase | dATP + Uridine + 4.2735 enzyme_DATUP => dADP + H+ + UMP + 4.2735 enzyme_DATUP_rev | cytosol | 2.7.1.48 | Cre13.g573800.t1.2 [Cre13.g573800] or Cre16.g681850.t1.2 [Cre16.g681850] or Cre02.g101000.t1.1 [Cre02.g101000] or Cre13.g590300.t1.1 [Cre13.g590300] | -
dGTP:uridine 5'-phosphotransferase | dGTP + Uridine + 4.2735 enzyme_DGTUP => dGDP + H+ + UMP + 4.2735 enzyme_DGTUP_rev | cytosol | 2.7.1.48 | Cre13.g573800.t1.2 [Cre13.g573800] or Cre16.g681850.t1.2 [Cre16.g681850] or Cre02.g101000.t1.1 [Cre02.g101000] or Cre13.g590300.t1.1 [Cre13.g590300] | -
dTTP:uridine 5'-phosphotransferase | dTTP + Uridine + 4.2735 enzyme_DTTUP => dTDP + H+ + UMP + 4.2735 enzyme_DTTUP_rev | cytosol | 2.7.1.48 | Cre13.g573800.t1.2 [Cre13.g573800] or Cre16.g681850.t1.2 [Cre16.g681850] or Cre02.g101000.t1.1 [Cre02.g101000] or Cre13.g590300.t1.1 [Cre13.g590300] | -
ATP:dTDP phosphotransferase | ATP + dTDP + 4.2735 enzyme_ATDTD => ADP + dTTP + 4.2735 enzyme_ATDTD_rev | cytosol | - | Cre12.g558700.t1.2 [Cre12.g558700] or Cre16.g650550.t1.2 [Cre16.g650550] or Cre16.g654300.t1.2 [Cre16.g654300] or Cre07.g325734.t1.1 [Cre07.g325734] | -
dTTP nucleotidohydrolase | dTTP + H2O + 4.2735 enzyme_DTNH => dTDP + H+ + Phosphate + 4.2735 enzyme_DTNH_rev | cytosol | - | Cre06.g273500.t1.2 [Cre06.g273500] or Cre07.g330600.t1.1 [Cre07.g330600] | -
dTDP phosphohydrolase | dTDP + H2O + 4.2735 enzyme_DTPH => dTMP + H+ + Phosphate + 4.2735 enzyme_DTPH_rev | cytosol | 3.6.1, 3.6.1.5 | Cre06.g273500.t1.2 [Cre06.g273500] or Cre07.g330600.t1.1 [Cre07.g330600] | -
ATP:dTMP phosphotransferase | ATP + dTMP + 4.2735 enzyme_ATDTM => ADP + dTDP + 4.2735 enzyme_ATDTM_rev | cytosol | - | Cre03.g190750.t1.1 [Cre03.g190750] or Cre03.g190800.t1.1 [Cre03.g190800] | -
Thymidylate 5'-phosphohydrolase | dTMP + H2O + 4.2735 enzyme_TPH => Phosphate + Thymidine + 4.2735 enzyme_TPH_rev | cytosol | - | Cre10.g456900.t1.2 [Cre10.g456900] or Cre13.g573150.t1.1 [Cre13.g573150] | -
ATP:thymidine 5'-phosphotransferase | ATP + Thymidine + 4.2735 enzyme_TMDK1 => ADP + dTMP + H+ + 4.2735 enzyme_TMDK1_rev | cytosol | 2.7.1.145, 2.7.1.21 | Cre03.g192600.t1.1 [Cre03.g192600] | -
dTTP:cytidine 5'-phosphotransferase | Cytidine + dTTP + 4.2735 enzyme_DTTGY => CMP + dTDP + H+ + 4.2735 enzyme_DTTGY_rev | cytosol | 2.7.1.48 | Cre13.g573800.t1.2 [Cre13.g573800] or Cre16.g681850.t1.2 [Cre16.g681850] or Cre02.g101000.t1.1 [Cre02.g101000] or Cre13.g590300.t1.1 [Cre13.g590300] | -
dUTP:uridine 5'-phosphotransferase | dUTP + Uridine + 4.2735 enzyme_DUTUP => dUDP + H+ + UMP + 4.2735 enzyme_DUTUP_rev | cytosol | 2.7.1.48 | Cre13.g573800.t1.2 [Cre13.g573800] or Cre16.g681850.t1.2 [Cre16.g681850] or Cre02.g101000.t1.1 [Cre02.g101000] or Cre13.g590300.t1.1 [Cre13.g590300] | -
ATP:dUDP phosphotransferase | ATP + dUDP + 4.2735 enzyme_ATDUD => ADP + dUTP + 4.2735 enzyme_ATDUD_rev | cytosol | - | Cre12.g558700.t1.2 [Cre12.g558700] or Cre16.g650550.t1.2 [Cre16.g650550] or Cre16.g654300.t1.2 [Cre16.g654300] or Cre07.g325734.t1.1 [Cre07.g325734] | -
dUTP:cytidine 5'-phosphotransferase | Cytidine + dUTP + 4.2735 enzyme_DUTCP => CMP + dUDP + H+ + 4.2735 enzyme_DUTCP_rev | cytosol | 2.7.1.48 | Cre13.g573800.t1.2 [Cre13.g573800] or Cre16.g681850.t1.2 [Cre16.g681850] or Cre02.g101000.t1.1 [Cre02.g101000] or Cre13.g590300.t1.1 [Cre13.g590300] | -
dUTP nucleotidohydrolase | dUTP + H2O + 4.2735 enzyme_DUTNH => dUMP + H+ + Diphosphate + 4.2735 enzyme_DUTNH_rev | cytosol | - | Cre02.g095089.t1.1 [Cre02.g095089] or Cre16.g667850.t1.1 [Cre16.g667850] | -
dTMP kinase | ATP + dUMP + 4.2735 enzyme_DTMPK => ADP + dUDP + 4.2735 enzyme_DTMPK_rev | cytosol | 2.7.4.12, 2.7.4.13, 2.7.4.9 | Cre03.g190750.t1.1 [Cre03.g190750] or Cre03.g190800.t1.1 [Cre03.g190800] | -
2'-Deoxyuridine 5'-monophosphate phosphohydrolase | dUMP + H2O + 4.2735 enzyme_NTD1 => Deoxyuridine + Phosphate + 4.2735 enzyme_NTD1_rev | cytosol | 3.1.3.5, 3.1.3.89 | Cre10.g456900.t1.2 [Cre10.g456900] or Cre13.g573150.t1.1 [Cre13.g573150] | -
ATP:deoxyuridine 5'-phosphotransferase | ATP + Deoxyuridine + 4.2735 enzyme_DURIK1 => ADP + dUMP + H+ + 4.2735 enzyme_DURIK1_rev | cytosol | 2.7.1.145, 2.7.1.21 | Cre03.g192600.t1.1 [Cre03.g192600] | -
GTP:uridine 5'-phosphotransferase | GTP + Uridine + 4.2735 enzyme_GTUP => GDP + H+ + UMP + 4.2735 enzyme_GTUP_rev | cytosol | - | Cre13.g573800.t1.2 [Cre13.g573800] or Cre16.g681850.t1.2 [Cre16.g681850] or Cre02.g101000.t1.1 [Cre02.g101000] or Cre13.g590300.t1.1 [Cre13.g590300] | -
ITP:uridine 5'-phosphotransferase | ITP + Uridine + 4.2735 enzyme_ITUP => H+ + IDP + UMP + 4.2735 enzyme_ITUP_rev | cytosol | - | Cre13.g573800.t1.2 [Cre13.g573800] or Cre16.g681850.t1.2 [Cre16.g681850] or Cre02.g101000.t1.1 [Cre02.g101000] or Cre13.g590300.t1.1 [Cre13.g590300] | -
UTP:uridine 5'-phosphotransferase | Uridine + UTP + 4.2735 enzyme_UTUP => H+ + UDP + UMP + 4.2735 enzyme_UTUP_rev | cytosol | 2.7.1.48 | Cre13.g573800.t1.2 [Cre13.g573800] or Cre16.g681850.t1.2 [Cre16.g681850] or Cre02.g101000.t1.1 [Cre02.g101000] or Cre13.g590300.t1.1 [Cre13.g590300] | -
thioredoxin-disulfide reductase, cytosol | H+ + NADPH + Oxidized thioredoxin + 4.2735 enzyme_TDSR => NADP+ + Reduced thioredoxin + 4.2735 enzyme_TDSR_rev | cytosol | - | (Cre12.g554850.t1.2 [Cre12.g554850] or Cre09.g391900.t1.1 [Cre09.g391900]) and (Cre08.g368400.t1.2 [Cre08.g368400] or Cre02.g098850.t1.1 [Cre02.g098850] or Cre07.g355600.t1.1 [Cre07.g355600]) | -
2'-Deoxyuridine 5'-diphosphate:oxidized-thioredoxin 2'-oxidoreductase | Reduced thioredoxin + UDP + 4.2735 enzyme_DUDT => dUDP + H2O + Oxidized thioredoxin + 4.2735 enzyme_DUDT_rev | cytosol | - | Cre12.g492950.t1.2 [Cre12.g492950] and (Cre12.g491050.t1.2 [Cre12.g491050] or Cre12.g509400.t1.2 [Cre12.g509400]) and (Cre12.g554850.t1.2 [Cre12.g554850] or Cre09.g391900.t1.1 [Cre09.g391900]) | -
ATP:dCDP phosphotransferase, mitochondria | ATP [mitochondria] + dCDP [mitochondria] + 4.2735 enzyme_ATDCDm [cytosol] => ADP [mitochondria] + dCTP [mitochondria] + 4.2735 enzyme_ATDCDm_rev [cytosol] | several | - | Cre07.g325734.t1.1 [Cre07.g325734] | -
ATP:dCMP phosphotransferase | ATP + dCMP + 4.2735 enzyme_ATDCM => ADP + dCDP + 4.2735 enzyme_ATDCM_rev | cytosol | - | Cre10.g438650.t1.2 [Cre10.g438650] | -
ATP:dTDP phosphotransferase, mitochondria | ATP [mitochondria] + dTDP [mitochondria] + 4.2735 enzyme_ATDTDm [cytosol] => ADP [mitochondria] + dTTP [mitochondria] + 4.2735 enzyme_ATDTDm_rev [cytosol] | several | - | Cre07.g325734.t1.1 [Cre07.g325734] | -
ATP:dUDP phosphotransferase, mitochondria | ATP [mitochondria] + dUDP [mitochondria] + 4.2735 enzyme_ATDUDm [cytosol] => ADP [mitochondria] + dUTP [mitochondria] + 4.2735 enzyme_ATDUDm_rev [cytosol] | several | - | Cre07.g325734.t1.1 [Cre07.g325734] | -
ATP:UDP phosphotransferase | ATP + UDP + 4.2735 enzyme_ATUD => ADP + UTP + 4.2735 enzyme_ATUD_rev | cytosol | - | Cre12.g558700.t1.2 [Cre12.g558700] or Cre16.g650550.t1.2 [Cre16.g650550] or Cre16.g654300.t1.2 [Cre16.g654300] or Cre07.g325734.t1.1 [Cre07.g325734] | -
UTP:ammonia ligase (ADP-forming) | ATP + Ammonium + UTP + 4.2735 enzyme_UTAL => ADP + CTP + 2 H+ + Phosphate + 4.2735 enzyme_UTAL_rev | cytosol | - | Cre09.g406050.t1.2 [Cre09.g406050] | -
UTP:cytidine 5'-phosphotransferase | Cytidine + UTP + 4.2735 enzyme_UTCY => CMP + H+ + UDP + 4.2735 enzyme_UTCY_rev | cytosol | 2.7.1.48 | Cre13.g573800.t1.2 [Cre13.g573800] or Cre16.g681850.t1.2 [Cre16.g681850] or Cre02.g101000.t1.1 [Cre02.g101000] or Cre13.g590300.t1.1 [Cre13.g590300] | -
UTP:L-glutamine amido-ligase (ADP-forming) | ATP + L-Glutamine + H2O + UTP + 4.2735 enzyme_UTGAL => ADP + CTP + L-Glutamate + 2 H+ + Phosphate + 4.2735 enzyme_UTGAL_rev | cytosol | - | Cre09.g406050.t1.2 [Cre09.g406050] | -
UTP phosphohydrolase | H2O + UTP + 4.2735 enzyme_UTPH => H+ + Phosphate + UDP + 4.2735 enzyme_UTPH_rev | cytosol | - | Cre06.g273500.t1.2 [Cre06.g273500] or Cre07.g330600.t1.1 [Cre07.g330600] | -
Uridine triphosphate pyrophosphohydrolase | H2O + UTP + 4.2735 enzyme_UTPPH => H+ + Diphosphate + UMP + 4.2735 enzyme_UTPPH_rev | cytosol | - | Cre02.g095089.t1.1 [Cre02.g095089] | -
ATP:UDP phosphotransferase, mitochondria | ATP [mitochondria] + UDP [mitochondria] + 4.2735 enzyme_ATUDm [cytosol] => ADP [mitochondria] + UTP [mitochondria] + 4.2735 enzyme_ATUDm_rev [cytosol] | several | - | Cre07.g325734.t1.1 [Cre07.g325734] | -
Cytidine-5'-monophosphate phosphohydrolase | CMP + H2O + 4.2735 enzyme_CMP => Cytidine + Phosphate + 4.2735 enzyme_CMP_rev | cytosol | - | Cre10.g456900.t1.2 [Cre10.g456900] or Cre13.g573150.t1.1 [Cre13.g573150] | -
ATP:cytidine 5'-phosphotransferase | ATP + Cytidine + 4.2735 enzyme_ATCY => ADP + CMP + H+ + 4.2735 enzyme_ATCY_rev | cytosol | - | Cre13.g573800.t1.2 [Cre13.g573800] or Cre16.g681850.t1.2 [Cre16.g681850] or Cre02.g101000.t1.1 [Cre02.g101000] or Cre13.g590300.t1.1 [Cre13.g590300] | -
cytidine deaminase | Cytidine + H+ + H2O + 4.2735 enzyme_CDDA => Ammonium + Uridine + 4.2735 enzyme_CDDA_rev | cytosol | - | Cre13.g570550.t1.2 [Cre13.g570550] | -
Cytidine ribohydrolase | Cytidine + H2O + 4.2735 enzyme_CYRH => Cytosine + D-Ribose + 4.2735 enzyme_CYRH_rev | cytosol | - | Cre04.g224100.t1.2 [Cre04.g224100] | -
cytosine deaminase | Cytosine + H+ + H2O + 4.2735 enzyme_CSDA => Ammonium + Uracil + 4.2735 enzyme_CSDA_rev | cytosol | - | Cre12.g509600.t1.1 [Cre12.g509600] | -
dATP:cytidine 5'-phosphotransferase | Cytidine + dATP + 4.2735 enzyme_DATCY => CMP + dADP + H+ + 4.2735 enzyme_DATCY_rev | cytosol | 2.7.1.48 | Cre13.g573800.t1.2 [Cre13.g573800] or Cre16.g681850.t1.2 [Cre16.g681850] or Cre02.g101000.t1.1 [Cre02.g101000] or Cre13.g590300.t1.1 [Cre13.g590300] | -
dGTP:cytidine 5'-phosphotransferase | Cytidine + dGTP + 4.2735 enzyme_DGTCY => CMP + dGDP + H+ + 4.2735 enzyme_DGTCY_rev | cytosol | 2.7.1.48 | Cre13.g573800.t1.2 [Cre13.g573800] or Cre16.g681850.t1.2 [Cre16.g681850] or Cre02.g101000.t1.1 [Cre02.g101000] or Cre13.g590300.t1.1 [Cre13.g590300] | -
GTP:cytidine 5'-phosphotransferase | Cytidine + GTP + 4.2735 enzyme_GTCY => CMP + GDP + H+ + 4.2735 enzyme_GTCY_rev | cytosol | - | Cre13.g573800.t1.2 [Cre13.g573800] or Cre16.g681850.t1.2 [Cre16.g681850] or Cre02.g101000.t1.1 [Cre02.g101000] or Cre13.g590300.t1.1 [Cre13.g590300] | -
ITP:cytidine 5'-phosphotransferase | Cytidine + ITP + 4.2735 enzyme_ITCY => CMP + H+ + IDP + 4.2735 enzyme_ITCY_rev | cytosol | 2.7.1.48 | Cre13.g573800.t1.2 [Cre13.g573800] or Cre16.g681850.t1.2 [Cre16.g681850] or Cre02.g101000.t1.1 [Cre02.g101000] or Cre13.g590300.t1.1 [Cre13.g590300] | -
dCMP aminohydrolase | dCMP + H+ + H2O + 4.2735 enzyme_DCMAH => dUMP + Ammonium + 4.2735 enzyme_DCMAH_rev | cytosol | - | Cre19.g750897.t1.1 [Cre19.g750897] | -
2'-Deoxycytidine 5'-monophosphate phosphohydrolase | dCMP + H2O + 4.2735 enzyme_DCMP => Deoxycytidine + Phosphate + 4.2735 enzyme_DCMP_rev | cytosol | - | Cre10.g456900.t1.2 [Cre10.g456900] or Cre13.g573150.t1.1 [Cre13.g573150] | -
Deoxycytidine aminohydrolase | Deoxycytidine + H+ + H2O + 4.2735 enzyme_DCAH => Deoxyuridine + Ammonium + 4.2735 enzyme_DCAH_rev | cytosol | - | Cre13.g570550.t1.2 [Cre13.g570550] | -
hydrogen-carbonate:L-glutamine amido-ligase | 2 ATP + L-Glutamine + H2O + Bicarbonate + 4.2735 enzyme_HCGAL => 2 ADP + Carbamoyl phosphate + L-Glutamate + 2 H+ + Phosphate + 4.2735 enzyme_HCGAL_rev | cytosol | - | Cre06.g308500.t1.2 [Cre06.g308500] and Cre08.g358580.t1.1 [Cre08.g358580] | -
aspartate carbamoyltransferase, cytosol | L-Aspartate + Carbamoyl phosphate + 4.2735 enzyme_ASPCT => N-Carbamoyl-L-aspartate + Phosphate + 4.2735 enzyme_ASPCT_rev | cytosol | 2.1.3.2 | Cre02.g079700.t1.2 [Cre02.g079700] | -
hydrogen-carbonate:L-glutamine amido-ligase, mitochondria | 2 ATP [mitochondria] + L-Glutamine [mitochondria] + H2O [mitochondria] + Bicarbonate [mitochondria] + 4.2735 enzyme_HCGALm [cytosol] => 2 ADP [mitochondria] + Carbamoyl phosphate [mitochondria] + L-Glutamate [mitochondria] + 2 H+ [mitochondria] + Phosphate [mitochondria] + 4.2735 enzyme_HCGALm_rev [cytosol] | several | 6.3.5.5 | Cre06.g308500.t1.2 [Cre06.g308500] and Cre08.g358580.t1.1 [Cre08.g358580] | -
aspartate carbamoyltransferase, mitochondria | L-Aspartate [mitochondria] + Carbamoyl phosphate [mitochondria] + 4.2735 enzyme_ASPCTm [cytosol] => N-Carbamoyl-L-aspartate [mitochondria] + Phosphate [mitochondria] + 4.2735 enzyme_ASPCTm_rev [cytosol] | several | 2.1.3.2 | Cre02.g079700.t1.2 [Cre02.g079700] | -
dihydroorotase | N-Carbamoyl-L-aspartate [mitochondria] + 4.2735 enzyme_DHR [cytosol] <=> (S)-Dihydroorotate [mitochondria] + H+ [mitochondria] + H2O [mitochondria] + 4.2735 enzyme_DHR_rev [cytosol] | several | 3.5.2.3 | Cre11.g467550.t1.2 [Cre11.g467550] | -
dihydroorotate oxidase, mitochondria | (S)-Dihydroorotate [mitochondria] + H+ [mitochondria] + O2 [mitochondria] + 4.2735 enzyme_DHROm [cytosol] <=> Hydrogen peroxide [mitochondria] + Orotate [mitochondria] + 4.2735 enzyme_DHROm_rev [cytosol] | several | 1.3.99.11 | Cre03.g199423.t1.1 [Cre03.g199423] or Cre06.g287750.t1.2 [Cre06.g287750] | -
orotidine-5'-phosphate decarboxylase | H+ + Orotidine 5'-phosphate + 4.2735 enzyme_ORPDC => CO2 + UMP + 4.2735 enzyme_ORPDC_rev | cytosol | - | Cre01.g048950.t1.2 [Cre01.g048950] | -
UDP-glucose glucophosphohydrolase | H2O + UDP-glucose + 4.2735 enzyme_UDPGP => D-Glucose 1-phosphate + 2 H+ + UMP + 4.2735 enzyme_UDPGP_rev | cytosol | 3.6.1.45, 3.6.1.8, 3.6.1.9 | Cre11.g467524.t1.1 [Cre11.g467524] | -
UDP phosphohydrolase | H2O + UDP + 4.2735 enzyme_UPH => H+ + Phosphate + UMP + 4.2735 enzyme_UPH_rev | cytosol | - | Cre06.g273500.t1.2 [Cre06.g273500] or Cre07.g330600.t1.1 [Cre07.g330600] | -
ATP:CMP phosphotransferase | ATP [flagellum] + CMP [flagellum] + 4.2735 enzyme_ATCMf [cytosol] => ADP [flagellum] + CDP [flagellum] + 4.2735 enzyme_ATCMf_rev [cytosol] | several | - | Cre01.g029750.t1.1 [Cre01.g029750] | -
ATP:dCMP phosphotransferase | ATP [flagellum] + dCMP [flagellum] + 4.2735 enzyme_ATDCMf [cytosol] => ADP [flagellum] + dCDP [flagellum] + 4.2735 enzyme_ATDCMf_rev [cytosol] | several | - | Cre01.g029750.t1.1 [Cre01.g029750] | -
UMP kinase | ATP [flagellum] + UMP [flagellum] + 4.2735 enzyme_UMPKf [cytosol] => ADP [flagellum] + UDP [flagellum] + 4.2735 enzyme_UMPKf_rev [cytosol] | several | - | Cre01.g029750.t1.1 [Cre01.g029750] | -

Genes: Cre13.g578750.t1.2, Cre02.g097000.t1.2, Cre01.g022650.t1.2, Cre11.g467550.t1.2, Cre06.g287750.t1.2, Cre03.g199423.t1.1, Cre01.g048950.t1.2, Cre11.g467778.t1.1, Cre02.g079700.t1.2, Cre12.g558700.t1.2, Cre16.g650550.t1.2, Cre16.g654300.t1.2, Cre07.g325734.t1.1, Cre10.g438650.t1.2, Cre13.g573800.t1.2, Cre16.g681850.t1.2, Cre02.g101000.t1.1, Cre13.g590300.t1.1, Cre03.g190750.t1.1, Cre03.g190800.t1.1, Cre13.g570550.t1.2, Cre06.g273500.t1.2, Cre07.g330600.t1.1, Cre10.g456900.t1.2, Cre13.g573150.t1.1, Cre12.g509600.t1.1, Cre04.g224100.t1.2, Cre12.g492950.t1.2, Cre12.g491050.t1.2, Cre12.g509400.t1.2, Cre12.g554850.t1.2, Cre09.g391900.t1.1, Cre19.g750897.t1.1, Cre03.g192600.t1.1, Cre02.g095089.t1.1, Cre16.g667850.t1.1, Cre06.g308500.t1.2, Cre08.g358580.t1.1, Cre08.g368400.t1.2, Cre02.g098850.t1.1, Cre07.g355600.t1.1, Cre11.g467524.t1.1, Cre02.g093950.t1.2, Cre09.g406050.t1.2, Cre01.g029750.t1.1